# Biosynthesis of secondary metabolites - Synechocystis sp. PCC 6803 GT-I (part 2 of 3)
KEGG pathway syt01110
Organism: Synechocystis sp. PCC 6803 GT-I (Prokaryotes > Bacteria > Cyanobacteriota > Synechocystis)
Derived from the reference map by orthology, which does not show that the pathway is active here.

[Phylloquinone biosynthesis, chorismate (+ phytyl-PP) => phylloquinol (module M00932, partly present)]
Step 6: 2-Succinylbenzoyl-CoA <=> 1,4-Dihydroxy-2-naphthoyl-CoA. 2-Succinylbenzoyl-CoA <=> 1,4-Dihydroxy-2-naphthoyl-CoA + H2O (R07263, EC 4.1.3.36). Catalysed by naphthoate synthase: menB (SYNGTI_0961).
Step 7: 1,4-Dihydroxy-2-naphthoyl-CoA <=> 1,4-Dihydroxy-2-naphthoate. 1,4-Dihydroxy-2-naphthoyl-CoA + H2O <=> 1,4-Dihydroxy-2-naphthoate + CoA (R07262, EC 3.1.2.28). Catalysed by 1,4-dihydroxy-2-naphthoyl-CoA hydrolase: slr0204 (SYNGTI_2464).
Step 8: 1,4-Dihydroxy-2-naphthoate => 2-Carboxy-1,4-naphthoquinone. Reaction R12254. No gene is listed for this step.
Step 9: 2-Carboxy-1,4-naphthoquinone + Phytyl diphosphate <=> 2-Phytyl-1,4-naphthoquinone. Phytyl diphosphate + 2-Carboxy-1,4-naphthoquinone <=> 2-Phytyl-1,4-naphthoquinone + Diphosphate + CO2 (R12255, EC 2.5.1.130). Catalysed by 2-carboxy-1,4-naphthoquinone phytyltransferase: menA (SYNGTI_1454).
Step 10: 2-Phytyl-1,4-naphthoquinone <=> Demethylphylloquinol. 2-Phytyl-1,4-naphthoquinone + NADPH + H+ <=> Demethylphylloquinol + NADP+ (R11061, EC 1.6.5.12). Catalysed by demethylphylloquinone reductase: ndh (SYNGTI_1207).
Step 11: Demethylphylloquinol <=> Phylloquinol. Demethylphylloquinol + S-Adenosyl-L-methionine <=> Phylloquinol + S-Adenosyl-L-homocysteine (R04994, EC 2.1.1.329). Catalysed by demethylphylloquinol methyltransferase: menG (SYNGTI_0257).

[Riboflavin biosynthesis, plants and bacteria, GTP => riboflavin/FMN/FAD (module M00125, partly present)]
Step 1: GTP <=> 2,5-Diamino-6-(5-phospho-D-ribosylamino)pyrimidin-4(3H)-one. GTP + 4 H2O <=> Formate + 2,5-Diamino-6-(5-phospho-D-ribosylamino)pyrimidin-4(3H)-one + 2 Orthophosphate (R00425, EC 3.5.4.25). Catalysed by 3,4-dihydroxy 2-butanone 4-phosphate synthase / GTP cyclohydrolase II: ribA (SYNGTI_1615).
Step 2: 2,5-Diamino-6-(5-phospho-D-ribosylamino)pyrimidin-4(3H)-one <=> 5-Amino-6-(5'-phosphoribosylamino)uracil. 2,5-Diamino-6-(5-phospho-D-ribosylamino)pyrimidin-4(3H)-one + H2O <=> 5-Amino-6-(5'-phosphoribosylamino)uracil + Ammonia (R03459, EC 3.5.4.26). Catalysed by diaminohydroxyphosphoribosylaminopyrimidine deaminase / 5-amino-6-(5-phosphoribosylamino)uracil reductase: ribG (SYNGTI_2331).
Step 3: 5-Amino-6-(5'-phosphoribosylamino)uracil <=> 5-Amino-6-(5'-phospho-D-ribitylamino)uracil. 5-Amino-6-(5'-phospho-D-ribitylamino)uracil + NADP+ <=> 5-Amino-6-(5'-phosphoribosylamino)uracil + NADPH + H+ (R03458, EC 1.1.1.193). Catalysed by diaminohydroxyphosphoribosylaminopyrimidine deaminase / 5-amino-6-(5-phosphoribosylamino)uracil reductase: ribG.
Step 4: 5-Amino-6-(5'-phospho-D-ribitylamino)uracil <=> 5-Amino-6-(1-D-ribitylamino)uracil. Reaction R07280. No gene is listed for this step.
Step 5: New starting compound: D-Ribulose 5-phosphate <=> L-3,4-Dihydroxybutan-2-one 4-phosphate. D-Ribulose 5-phosphate <=> L-3,4-Dihydroxybutan-2-one 4-phosphate + Formate (R07281, EC 4.1.99.12). Catalysed by 3,4-dihydroxy 2-butanone 4-phosphate synthase / GTP cyclohydrolase II: ribA.
Step 6: 5-Amino-6-(1-D-ribitylamino)uracil + L-3,4-Dihydroxybutan-2-one 4-phosphate <=> 6,7-Dimethyl-8-(D-ribityl)lumazine. 5-Amino-6-(1-D-ribitylamino)uracil + L-3,4-Dihydroxybutan-2-one 4-phosphate <=> 6,7-Dimethyl-8-(D-ribityl)lumazine + 2 H2O + Orthophosphate (R04457, EC 2.5.1.78). Catalysed by 6,7-dimethyl-8-ribityllumazine synthase: ribH (SYNGTI_0993).
Step 7: 6,7-Dimethyl-8-(D-ribityl)lumazine <=> Riboflavin. 2 6,7-Dimethyl-8-(D-ribityl)lumazine <=> Riboflavin + 5-Amino-6-(1-D-ribitylamino)uracil (R00066, EC 2.5.1.9). Catalysed by riboflavin synthase: ribC (SYNGTI_2063).
Step 8: Riboflavin <=> FMN. ATP + Riboflavin <=> ADP + FMN (R00549, EC 2.7.1.26). Catalysed by riboflavin kinase / FMN adenylyltransferase: ribF (SYNGTI_1120).
Step 9: FMN <=> FAD. ATP + FMN <=> Diphosphate + FAD (R00161, EC 2.7.7.2). Catalysed by riboflavin kinase / FMN adenylyltransferase: ribF.

[Shikimate pathway, phosphoenolpyruvate + erythrose-4P => chorismate (module M00022, partly present)]
Step 1: Phosphoenolpyruvate + D-Erythrose 4-phosphate <=> 2-Dehydro-3-deoxy-D-arabino-heptonate 7-phosphate. Phosphoenolpyruvate + D-Erythrose 4-phosphate + H2O <=> 2-Dehydro-3-deoxy-D-arabino-heptonate 7-phosphate + Orthophosphate (R01826, EC 2.5.1.54). Catalysed by 3-deoxy-7-phosphoheptulonate synthase: ccmA (SYNGTI_0304).
Step 2: 2-Dehydro-3-deoxy-D-arabino-heptonate 7-phosphate <=> 3-Dehydroquinate. 2-Dehydro-3-deoxy-D-arabino-heptonate 7-phosphate <=> 3-Dehydroquinate + Orthophosphate (R03083, EC 4.2.3.4). Catalysed by 3-dehydroquinate synthase: aroB (SYNGTI_1493).
Step 3: 3-Dehydroquinate <=> 3-Dehydroshikimate. 3-Dehydroquinate <=> 3-Dehydroshikimate + H2O (R03084, EC 4.2.1.10). Catalysed by 3-dehydroquinate dehydratase II: aroQ (SYNGTI_0824).
Step 4: 3-Dehydroshikimate <=> Shikimate. Reaction R02413. No gene is listed for this step.
Step 5: Shikimate <=> Shikimate 3-phosphate. ATP + Shikimate <=> ADP + Shikimate 3-phosphate (R02412, EC 2.7.1.71). Catalysed by shikimate kinase: aroK (SYNGTI_0235).
Step 6: Shikimate 3-phosphate <=> 5-O-(1-Carboxyvinyl)-3-phosphoshikimate. Phosphoenolpyruvate + Shikimate 3-phosphate <=> Orthophosphate + 5-O-(1-Carboxyvinyl)-3-phosphoshikimate (R03460, EC 2.5.1.19). Catalysed by 3-phosphoshikimate 1-carboxyvinyltransferase: aroA (SYNGTI_1905).
Step 7: 5-O-(1-Carboxyvinyl)-3-phosphoshikimate <=> Chorismate. 5-O-(1-Carboxyvinyl)-3-phosphoshikimate <=> Chorismate + Orthophosphate (R01714, EC 4.2.3.5). Catalysed by chorismate synthase: aroC (SYNGTI_0841).

[Glyoxylate cycle (module M00012, partly present)]
Step 1: Acetyl-CoA + Oxaloacetate <=> Citrate. Citrate + CoA <=> Acetyl-CoA + H2O + Oxaloacetate (R00351, EC 2.3.3.1, 2.3.3.5). Catalysed by citrate synthase: gltA (SYNGTI_2297).
Step 2: Citrate <=> cis-Aconitate. Citrate <=> cis-Aconitate + H2O (R01325, EC 4.2.1.3). Catalysed by aconitate hydratase 2 / 2-methylisocitrate dehydratase: slr0665 (SYNGTI_2984).
Step 3: cis-Aconitate <=> Isocitrate. Isocitrate <=> cis-Aconitate + H2O (R01900, EC 4.2.1.3). Catalysed by aconitate hydratase 2 / 2-methylisocitrate dehydratase: slr0665.
Step 4: Isocitrate <=> Glyoxylate. Reaction R00479. No gene is listed for this step.
Step 5: Acetyl-CoA + Glyoxylate => (S)-Malate. Reaction R00472 or R00473 then R10612. No gene is listed for this step.
Step 6: (S)-Malate <=> Oxaloacetate. (S)-Malate + NAD+ <=> Oxaloacetate + NADH + H+ (R00342, EC 1.1.1.37). Catalysed by malate dehydrogenase: citH (SYNGTI_2506).

[Pantothenate biosynthesis, valine/L-aspartate => pantothenate (module M00119, partly present)]
Step 1: L-Valine <=> 3-Methyl-2-oxobutanoic acid. Reaction R01214 (ilvE), as in step 5 of module M00019.
Step 2: 3-Methyl-2-oxobutanoic acid <=> 2-Dehydropantoate. 5,10-Methylenetetrahydrofolate + 3-Methyl-2-oxobutanoic acid + H2O <=> Tetrahydrofolate + 2-Dehydropantoate (R01226, EC 2.1.2.11). Catalysed by 3-methyl-2-oxobutanoate hydroxymethyltransferase: panB (SYNGTI_2849).
Step 3: 2-Dehydropantoate <=> (R)-Pantoate. Reaction R02472. No gene is listed for this step.
Step 4: New starting compound: L-Aspartate <=> beta-Alanine. L-Aspartate <=> beta-Alanine + CO2 (R00489, EC 4.1.1.11, 4.1.1.15). Catalysed by aspartate 1-decarboxylase: panD (SYNGTI_2505); glutamate decarboxylase: gad (SYNGTI_0488).
Step 5: (R)-Pantoate + beta-Alanine <=> Pantothenate. ATP + (R)-Pantoate + beta-Alanine <=> AMP + Diphosphate + Pantothenate (R02473, EC 6.3.2.1). Catalysed by pantoate ligase / CMP/dCMP kinase: panC_kcy (SYNGTI_1590).

[Trehalose biosynthesis, D-glucose-1P => trehalose (module M00565, partly present)]
Step 1: D-Glucose 1-phosphate <=> ADP-glucose. ATP + D-Glucose 1-phosphate <=> Diphosphate + ADP-glucose (R00948, EC 2.7.7.27). Catalysed by glucose-1-phosphate adenylyltransferase: agp (SYNGTI_3115).
Step 2: ADP-glucose <=> Amylose. ADP-glucose + Amylose <=> ADP + Amylose (R02421, EC 2.4.1.21). Catalysed by starch synthase: glgA (SYNGTI_0047), glgA (SYNGTI_2053).
Step 3: Amylose <=> Starch (R02110, EC 2.4.1.18). Catalysed by 1,4-alpha-glucan branching enzyme: glgB (SYNGTI_2109); 1,4-alpha-glucan branching enzyme: sll0735 (SYNGTI_3036).
Step 4: Starch <=> Maltodextrin. Starch + n H2O <=> (n+1) Maltodextrin (R11261, EC 3.2.1.68). Catalysed by isoamylase: glgX (SYNGTI_0122), glgX (SYNGTI_1078).
Step 5: Maltodextrin <=> 1-alpha-D-[(1->4)-alpha-D-Glucosyl](n-1)-alpha-D-glucopyranoside. Reaction R01824. No gene is listed for this step.
Step 6: 1-alpha-D-[(1->4)-alpha-D-Glucosyl](n-1)-alpha-D-glucopyranoside <=> alpha,alpha-Trehalose. Reaction R11256. No gene is listed for this step.

[Phenylalanine biosynthesis, chorismate => phenylpyruvate => phenylalanine (module M00024, partly present)]
Step 1: Chorismate <=> Prephenate (R01715, EC 5.4.99.5). Catalysed by chorismate mutase: aroH (SYNGTI_2665).
Step 2: Prephenate <=> Phenylpyruvate. Prephenate <=> Phenylpyruvate + H2O + CO2 (R01373, EC 4.2.1.51). Catalysed by prephenate dehydratase: pheA (SYNGTI_0247).
Step 3: Phenylpyruvate <=> L-Phenylalanine. L-Phenylalanine + 2-Oxoglutarate <=> Phenylpyruvate + L-Glutamate (R00694, EC 2.6.1.1, 2.6.1.9). Catalysed by aspartate aminotransferase: aspC (SYNGTI_2296); histidinol-phosphate aminotransferase: hisC.

[Further reactions]
  trans,trans-Farnesyl diphosphate <=> Presqualene diphosphate. 2 trans,trans-Farnesyl diphosphate <=> Diphosphate + Presqualene diphosphate (R00702, EC 2.5.1.21). Catalysed by farnesyl-diphosphate farnesyltransferase: sll0513 (SYNGTI_2856).
  Presqualene diphosphate <=> Squalene. Presqualene diphosphate + NADPH + H+ <=> Diphosphate + Squalene + NADP+ (R02872, EC 2.5.1.21). Catalysed by farnesyl-diphosphate farnesyltransferase: sll0513.
  Acetyl-CoA <=> Acetoacetyl-CoA. 2 Acetyl-CoA <=> CoA + Acetoacetyl-CoA (R00238, EC 2.3.1.9). Catalysed by acetyl-CoA C-acetyltransferase: thl (SYNGTI_1306).
  trans-Anhydromevalonate 5-phosphate <=> Isopentenyl phosphate. trans-Anhydromevalonate 5-phosphate <=> Isopentenyl phosphate + CO2 (R12895, EC 4.1.1.126). Catalysed by flavin prenyltransferase: ubiX (SYNGTI_0182).
  (5S,6S)-6-Amino-5-hydroxycyclohexa-1,3-diene-1-carboxylate <=> (1R,6S)-6-Amino-5-oxocyclohex-2-ene-1-carboxylate (R09707, EC 5.3.3.17). Catalysed by trans-2,3-dihydro-3-hydroxyanthranilate isomerase: slr1019 (SYNGTI_0576).
  D-Ribulose 1,5-bisphosphate <=> 2-Phosphoglycolate + 3-Phospho-D-glycerate. D-Ribulose 1,5-bisphosphate + Oxygen <=> 3-Phospho-D-glycerate + 2-Phosphoglycolate (R03140, EC 4.1.1.39). Catalysed by ribulose-bisphosphate carboxylase large chain: rbcL (SYNGTI_2224); ribulose-bisphosphate carboxylase small chain: rbcS (SYNGTI_2226).
  2-Phosphoglycolate <=> Glycolate. 2-Phosphoglycolate + H2O <=> Glycolate + Orthophosphate (R01334, EC 3.1.3.18). Catalysed by phosphoglycolate phosphatase: slr1762 (SYNGTI_0484), cbbZp (SYNGTI_0991), slr0458 (SYNGTI_3108).
  Glycolate + Oxygen <=> Glyoxylate + Hydrogen peroxide (R00475, EC 1.1.3.15). Catalysed by glycolate dehydrogenase FAD-linked subunit: glcD (SYNGTI_2291); glycolate dehydrogenase FAD-binding subunit: glcE (SYNGTI_0281); glycolate dehydrogenase iron-sulfur subunit: glcF (SYNGTI_0570).
  Glycine <=> L-Serine. 5,10-Methylenetetrahydrofolate + Glycine + H2O <=> Tetrahydrofolate + L-Serine (R00945, EC 2.1.2.1). Catalysed by glycine hydroxymethyltransferase: gylA (SYNGTI_0549).
  Glycine <=> Ammonia. Glycine + Tetrahydrofolate + NAD+ <=> 5,10-Methylenetetrahydrofolate + Ammonia + CO2 + NADH + H+ (R01221, EC 1.4.1.27). Catalysed by glycine cleavage system P protein (glycine dehydrogenase): gcvP (SYNGTI_1944); dihydrolipoyl dehydrogenase: phdD (SYNGTI_0179); glycine cleavage system T protein (aminomethyltransferase): gcvT (SYNGTI_2094); glycine cleavage system H protein: gcvH (SYNGTI_1026).
  Chorismate <=> 4-Hydroxybenzoate. 4-Hydroxybenzoate + Pyruvate <=> Chorismate (R01302, EC 4.1.3.40). Catalysed by chorismate lyase: ycf21 (SYNGTI_0777).
  4-Hydroxybenzoate + all-trans-Polyprenyl diphosphate <=> 4-Hydroxy-3-polyprenylbenzoate. all-trans-Polyprenyl diphosphate + 4-Hydroxybenzoate <=> 4-Hydroxy-3-polyprenylbenzoate + Diphosphate (R05000, EC 2.5.1.39). Catalysed by 4-hydroxybenzoate polyprenyltransferase: ubiA (SYNGTI_2886).
  4-Hydroxy-3-polyprenylbenzoate <=> 2-Polyprenylphenol. 2-Polyprenylphenol + CO2 <=> 4-Hydroxy-3-polyprenylbenzoate (R04985, EC 4.1.1.98). Catalysed by 4-hydroxy-3-polyprenylbenzoate decarboxylase: sll0936 (SYNGTI_0301); flavin prenyltransferase: ubiX.
  2-Polyprenyl-6-methoxyphenol <=> 2-Methoxy-6-all-trans-polyprenyl-1,4-benzoquinol. 2-Polyprenyl-6-methoxyphenol + Oxygen <=> 2-Methoxy-6-all-trans-polyprenyl-1,4-benzoquinol + H2O (R12658, EC 1.14.13.-). Catalysed by 2-octaprenyl-6-methoxyphenol hydroxylase: ubiH (SYNGTI_0274).
  D-Fructose 6-phosphate <=> D-Mannose 6-phosphate. D-Mannose 6-phosphate <=> D-Fructose 6-phosphate (R00772, EC 5.3.1.8). Catalysed by mannose-6-phosphate isomerase: manA (SYNGTI_0834), rfbM (SYNGTI_2359).
  D-Mannose 6-phosphate <=> D-Mannose 1-phosphate (R01818, EC 5.4.2.8). Catalysed by mannose-1-phosphate guanylyltransferase / phosphomannomutase: sll1496 (SYNGTI_2992).
  D-Mannose 1-phosphate <=> GDP-mannose. GTP + D-Mannose 1-phosphate <=> Diphosphate + GDP-mannose (R00885, EC 2.7.7.13). Catalysed by mannose-1-phosphate guanylyltransferase: sll1558 (SYNGTI_1804); mannose-1-phosphate guanylyltransferase: rfbM (SYNGTI_1686); mannose-1-phosphate guanylyltransferase / phosphomannomutase: sll1496.
  Uroporphyrinogen III <=> Precorrin 2. 2 S-Adenosyl-L-methionine + Uroporphyrinogen III <=> 2 S-Adenosyl-L-homocysteine + Precorrin 2 (R03194, EC 2.1.1.107). Catalysed by uroporphyrin-III C-methyltransferase: cobA (SYNGTI_2430); uroporphyrinogen III methyltransferase / synthase: hemD.
  Anthraniloyl-CoA <=> 2-Methylquinolin-4-ol. Anthraniloyl-CoA + 2 Malonyl-CoA <=> 2-Methylquinolin-4-ol + 3 CO2 + 3 CoA (R12049, EC 2.3.1.-). Catalysed by acyl carrier protein: acpP (SYNGTI_0738).
  Indoleglycerol phosphate <=> Indole. Indoleglycerol phosphate <=> Indole + D-Glyceraldehyde 3-phosphate (R02340, EC 4.2.1.20). Catalysed by tryptophan synthase alpha chain: trpA; tryptophan synthase beta chain: trpB.
  L-Methionine <=> S-Adenosyl-L-methionine. Orthophosphate + Diphosphate + S-Adenosyl-L-methionine <=> ATP + L-Methionine + H2O (R00177, EC 2.5.1.6). Catalysed by S-adenosylmethionine synthetase: metX (SYNGTI_0311).
  L-Arogenate <=> L-Tyrosine. L-Arogenate + NADP+ <=> L-Tyrosine + CO2 + NADPH + H+ (R00733, EC 1.3.1.78). Catalysed by arogenate dehydrogenase (NADP+): tyrA (SYNGTI_1394).
  L-Arogenate <=> L-Phenylalanine. L-Arogenate <=> L-Phenylalanine + H2O + CO2 (R00691, EC 4.2.1.51). Catalysed by prephenate dehydratase: pheA.
  2-Methyl-6-solanyl-1,4-benzoquinol <=> Plastoquinol-9. S-Adenosyl-L-methionine + 2-Methyl-6-solanyl-1,4-benzoquinol <=> S-Adenosyl-L-homocysteine + Plastoquinol-9 (R10709, EC 2.1.1.295). Catalysed by MPBQ/MSBQ methyltransferase: sll0418.
  L-Histidine => Hercynine. L-Histidine + 3 S-Adenosyl-L-methionine + H+ <=> Hercynine + 3 S-Adenosyl-L-homocysteine (R01169, EC 2.1.1.44). Catalysed by L-histidine Nalpha-methyltransferase: slr0865 (SYNGTI_1235).
  trans,trans-Farnesyl diphosphate <=> di-trans,poly-cis-Undecaprenyl diphosphate. trans,trans-Farnesyl diphosphate + 8 Isopentenyl diphosphate <=> di-trans,poly-cis-Undecaprenyl diphosphate + 8 Diphosphate (R06447, EC 2.5.1.31). Catalysed by undecaprenyl diphosphate synthase: sll0506 (SYNGTI_2865).
  Acyl-carrier protein + Malonyl-CoA <=> Malonyl-[acyl-carrier protein]. Malonyl-CoA + Acyl-carrier protein <=> CoA + Malonyl-[acyl-carrier protein] (R01626, EC 2.3.1.39). Catalysed by [acyl-carrier-protein] S-malonyltransferase: fabD (SYNGTI_0694).
  Acetyl-CoA <=> Malonyl-CoA. ATP + Acetyl-CoA + HCO3- <=> ADP + Orthophosphate + Malonyl-CoA (R00742, EC 6.4.1.2). Catalysed by acetyl-CoA carboxylase, biotin carboxylase subunit: accC (SYNGTI_2334); acetyl-CoA carboxylase carboxyl transferase subunit alpha: accA (SYNGTI_3047); acetyl-CoA carboxylase carboxyl transferase subunit beta: accD (SYNGTI_2127); acetyl-CoA carboxylase biotin carboxyl carrier protein: accB (SYNGTI_2287).
  Acetaldehyde <=> Acetate. Acetaldehyde + NAD+ + H2O <=> Acetate + NADH + H+ (R00710, EC 1.2.1.3). Catalysed by aldehyde dehydrogenase (NAD+): slr0091 (SYNGTI_2601).
  Acetate <=> Acetyl-CoA. ATP + Acetate + CoA <=> AMP + Diphosphate + Acetyl-CoA (R00235, EC 6.2.1.1). Catalysed by acetyl-CoA synthetase: acs (SYNGTI_2535).
  cis-beta-D-Glucosyl-2-hydroxycinnamate <=> cis-2-Hydroxycinnamate. cis-beta-D-Glucosyl-2-hydroxycinnamate + H2O <=> cis-2-Hydroxycinnamate + D-Glucose (R04998, EC 3.2.1.21). Catalysed by beta-glucosidase: bgl (SYNGTI_1860).
  Malonyl-CoA <=> Dodecanoyl-[acyl-carrier protein]. Malonyl-CoA + Acetyl-CoA <=> Dodecanoyl-[acyl-carrier protein] (R11671). Catalysed by 3-oxoacyl-[acyl-carrier protein] reductase: fabG (SYNGTI_1040), fabG (SYNGTI_2137); enoyl-[acyl-carrier protein] reductase I: envM (SYNGTI_0460); [acyl-carrier-protein] S-malonyltransferase: fabD.
  L-Aspartate <=> Oxaloacetate. L-Aspartate + 2-Oxoglutarate <=> Oxaloacetate + L-Glutamate (R00355, EC 2.6.1.1). Catalysed by aspartate aminotransferase: aspC.
  Pyruvate <=> Phosphoenolpyruvate. ATP + Pyruvate + H2O <=> AMP + Phosphoenolpyruvate + Orthophosphate (R00199, EC 2.7.9.2). Catalysed by pyruvate, water dikinase: ppsA (SYNGTI_2704).
  Pyruvate <=> Phosphoenolpyruvate. ATP + Pyruvate <=> ADP + Phosphoenolpyruvate (R00200, EC 2.7.1.40). Catalysed by pyruvate kinase: pykF (SYNGTI_1000), pykF (SYNGTI_2658).
  Pyruvate <=> Acetyl-CoA. Pyruvate + CoA + NAD+ <=> Acetyl-CoA + CO2 + NADH + H+ (R00209, EC 1.2.1.104). Catalysed by pyruvate dehydrogenase E1 component subunit alpha: slr1934 (SYNGTI_2020); pyruvate dehydrogenase E1 component subunit beta: pdhB (SYNGTI_0871); dihydrolipoyl dehydrogenase: phdD; pyruvate dehydrogenase E2 component (dihydrolipoyllysine-residue acetyltransferase): odhB (SYNGTI_2042).
  Pyruvate <=> Acetyl-CoA. 2 Reduced ferredoxin + Acetyl-CoA + CO2 + 2 H+ <=> 2 Oxidized ferredoxin + Pyruvate + CoA (R01196, EC 1.2.7.1). Catalysed by pyruvate-ferredoxin/flavodoxin oxidoreductase: nifJ (SYNGTI_2810).
  4-Coumarate <=> 4-Hydroxystyrene. 4-Coumarate <=> 4-Hydroxystyrene + CO2 (R02952, EC 4.1.1.102). Catalysed by flavin prenyltransferase: ubiX.
  Sinapyl alcohol <=> Syringyl lignin (R03919, EC 1.11.1.21). Catalysed by catalase-peroxidase: katG (SYNGTI_1399).
  L-Tyrosine <=> 3-(4-Hydroxyphenyl)pyruvate. L-Tyrosine + 2-Oxoglutarate <=> 3-(4-Hydroxyphenyl)pyruvate + L-Glutamate (R00734, EC 2.6.1.1, 2.6.1.9). Catalysed by aspartate aminotransferase: aspC; histidinol-phosphate aminotransferase: hisC.
  Coniferyl alcohol <=> Guaiacyl lignin (R02596, EC 1.11.1.21). Catalysed by catalase-peroxidase: katG.
  4-Coumaryl alcohol <=> p-Hydroxyphenyl lignin (R04007, EC 1.11.1.21). Catalysed by catalase-peroxidase: katG.
  Geranylgeranyl diphosphate <=> Phytyl diphosphate. Geranylgeranyl diphosphate + 3 H+ + 3 NADPH <=> Phytyl diphosphate + 3 NADP+ (R02063, EC 1.3.1.83). Catalysed by geranylgeranyl diphosphate/geranylgeranyl-bacteriochlorophyllide a reductase: chlP (SYNGTI_1764).
  Geranylgeranyl diphosphate <=> all-trans-Nonaprenyl diphosphate. Geranylgeranyl diphosphate + 5 Isopentenyl diphosphate <=> all-trans-Nonaprenyl diphosphate + 5 Diphosphate (R09251, EC 2.5.1.85). Catalysed by all-trans-nonaprenyl-diphosphate synthase: sds (SYNGTI_0001).
  Dimethylallyl diphosphate <=> tRNA containing 6-isopentenyladenosine. Dimethylallyl diphosphate + tRNA adenine <=> Diphosphate + tRNA containing 6-isopentenyladenosine (R01122, EC 2.5.1.75). Catalysed by tRNA dimethylallyltransferase: miaA (SYNGTI_1540).
  Dimethylallyl diphosphate <=> 1-Hydroxy-2-methyl-2-butenyl 4-diphosphate. Dimethylallyl diphosphate + 2 Oxidized ferredoxin + H2O <=> 1-Hydroxy-2-methyl-2-butenyl 4-diphosphate + 2 Reduced ferredoxin + 2 H+ (R08210, EC 1.17.7.4). Catalysed by 4-hydroxy-3-methylbut-2-en-1-yl diphosphate reductase: slr0348.
  2-Oxoglutarate <=> Succinyl-CoA. 2-Oxoglutarate + CoA + NAD+ <=> Succinyl-CoA + CO2 + NADH + H+ (R08549, EC 1.2.1.105). Catalysed by dihydrolipoyl dehydrogenase: phdD.
  L-Glutamate <=> 2-Oxoglutarate. 2 L-Glutamate + NADP+ <=> L-Glutamine + 2-Oxoglutarate + NADPH + H+ (R00114, EC 1.4.1.13). Catalysed by glutamate synthase (NADPH) small chain: gltD (SYNGTI_0201).
  L-Glutamate <=> L-Glutamyl 5-phosphate. ATP + L-Glutamate <=> ADP + L-Glutamyl 5-phosphate (R00239, EC 2.7.2.11). Catalysed by glutamate 5-kinase: proB (SYNGTI_0521).
  L-Glutamate <=> N-Acetyl-L-glutamate. Acetyl-CoA + L-Glutamate <=> CoA + N-Acetyl-L-glutamate (R00259, EC 2.3.1.1). Catalysed by glutamate N-acetyltransferase / amino-acid N-acetyltransferase: argJ (SYNGTI_1633).
  N-Acetyl-L-glutamate <=> N-Acetyl-L-glutamate 5-phosphate. ATP + N-Acetyl-L-glutamate <=> ADP + N-Acetyl-L-glutamate 5-phosphate (R02649, EC 2.7.2.8). Catalysed by acetylglutamate kinase: argB (SYNGTI_0782).
  Uroporphyrinogen I <=> Coproporphyrinogen I. Uroporphyrinogen I <=> Coproporphyrinogen I + 4 CO2 (R04972, EC 4.1.1.37). Catalysed by uroporphyrinogen decarboxylase: hemE.
  Protoporphyrin <=> Magnesium protoporphyrin. ATP + Protoporphyrin + Magnesium cation + H2O <=> ADP + Orthophosphate + Magnesium protoporphyrin + 2 H+ (R03877, EC 6.6.1.1). Catalysed by magnesium chelatase subunit H: chlH (SYNGTI_0464); magnesium chelatase subunit D: chlD (SYNGTI_0211); magnesium chelatase subunit I: chlI (SYNGTI_0591).
  Magnesium protoporphyrin <=> Magnesium protoporphyrin monomethyl ester. S-Adenosyl-L-methionine + Magnesium protoporphyrin <=> S-Adenosyl-L-homocysteine + Magnesium protoporphyrin monomethyl ester (R04237, EC 2.1.1.11). Catalysed by magnesium-protoporphyrin O-methyltransferase: chlM (SYNGTI_2848).
  Magnesium protoporphyrin monomethyl ester <=> 13(1)-Hydroxy-magnesium-protoporphyrin IX 13-monomethyl ester. Magnesium protoporphyrin monomethyl ester + NADPH + H+ + Oxygen <=> 13(1)-Hydroxy-magnesium-protoporphyrin IX 13-monomethyl ester + NADP+ + H2O (R06265, EC 1.14.13.81). Catalysed by magnesium-protoporphyrin IX monomethyl ester (oxidative) cyclase: sll1214 (SYNGTI_0005), chlAII (SYNGTI_1645).
  13(1)-Hydroxy-magnesium-protoporphyrin IX 13-monomethyl ester <=> 13(1)-Oxo-magnesium-protoporphyrin IX 13-monomethyl ester. 13(1)-Hydroxy-magnesium-protoporphyrin IX 13-monomethyl ester + NADPH + H+ + Oxygen <=> 13(1)-Oxo-magnesium-protoporphyrin IX 13-monomethyl ester + NADP+ + 2 H2O (R06266, EC 1.14.13.81). Catalysed by magnesium-protoporphyrin IX monomethyl ester (oxidative) cyclase: sll1214, chlAII.
  13(1)-Oxo-magnesium-protoporphyrin IX 13-monomethyl ester <=> Divinylprotochlorophyllide. 13(1)-Oxo-magnesium-protoporphyrin IX 13-monomethyl ester + NADPH + H+ + Oxygen <=> Divinylprotochlorophyllide + NADP+ + 2 H2O (R06267, EC 1.14.13.81). Catalysed by magnesium-protoporphyrin IX monomethyl ester (oxidative) cyclase: sll1214, chlAII.
  13(1)-Oxo-magnesium-protoporphyrin IX 13-monomethyl ester <=> Divinylprotochlorophyllide. 13(1)-Oxo-magnesium-protoporphyrin IX 13-monomethyl ester + S-Adenosyl-L-methionine <=> Divinylprotochlorophyllide + 5'-Deoxyadenosine + L-Methionine (R06270, EC 1.21.98.3). Catalysed by anaerobic magnesium-protoporphyrin IX monomethyl ester cyclase: chlE (SYNGTI_2493).
  13(1)-Hydroxy-magnesium-protoporphyrin IX 13-monomethyl ester <=> 13(1)-Oxo-magnesium-protoporphyrin IX 13-monomethyl ester. 13(1)-Hydroxy-magnesium-protoporphyrin IX 13-monomethyl ester + S-Adenosyl-L-methionine <=> 13(1)-Oxo-magnesium-protoporphyrin IX 13-monomethyl ester + 5'-Deoxyadenosine + L-Methionine (R06269, EC 1.21.98.3). Catalysed by anaerobic magnesium-protoporphyrin IX monomethyl ester cyclase: chlE.
  Magnesium protoporphyrin monomethyl ester <=> 13(1)-Hydroxy-magnesium-protoporphyrin IX 13-monomethyl ester. Magnesium protoporphyrin monomethyl ester + S-Adenosyl-L-methionine + H2O <=> 13(1)-Hydroxy-magnesium-protoporphyrin IX 13-monomethyl ester + 5'-Deoxyadenosine + L-Methionine (R06268, EC 1.21.98.3). Catalysed by anaerobic magnesium-protoporphyrin IX monomethyl ester cyclase: chlE.
  Biliverdin <=> (3Z)-Phycocyanobilin. Biliverdin + 4 Reduced ferredoxin <=> (3Z)-Phycocyanobilin + 4 Oxidized ferredoxin (R05817, EC 1.3.7.5). Catalysed by phycocyanobilin:ferredoxin oxidoreductase: slr0116 (SYNGTI_2690).
  Heme <=> Heme O. Heme + H2O + trans,trans-Farnesyl diphosphate <=> Heme O + Diphosphate (R07411, EC 2.5.1.141). Catalysed by heme o synthase: ctaB (SYNGTI_1606).
  Heme O <=> Heme A. Heme O + H2O + 2 Acceptor <=> Heme A + 2 Reduced acceptor (R07412, EC 1.17.99.9). Catalysed by heme a synthase: sll1898 (SYNGTI_1607).
  Heme <=> Biliverdin. Heme + 6 Reduced ferredoxin + 3 Oxygen + 6 H+ <=> Biliverdin + Fe2+ + CO + 6 Oxidized ferredoxin + 3 H2O (R11579, EC 1.14.15.20). Catalysed by heme oxygenase (biliverdin-producing, ferredoxin): ho1 (SYNGTI_0288), ho2 (SYNGTI_1644).
  3-Phospho-D-glycerate <=> 3-Phospho-D-glyceroyl phosphate. ATP + 3-Phospho-D-glycerate <=> ADP + 3-Phospho-D-glyceroyl phosphate (R01512, EC 2.7.2.3). Catalysed by phosphoglycerate kinase: pgk (SYNGTI_1949).
  3-Phospho-D-glycerate <=> 3-Phosphonooxypyruvate. 3-Phospho-D-glycerate + NAD+ <=> 3-Phosphonooxypyruvate + NADH + H+ (R01513, EC 1.1.1.95). Catalysed by D-3-phosphoglycerate dehydrogenase / 2-oxoglutarate reductase: serA (SYNGTI_1302).
  L-Serine <=> Pyruvate. L-Serine <=> Pyruvate + Ammonia (R00220, EC 4.3.1.19). Catalysed by threonine dehydratase: ilvA (SYNGTI_0832).
  L-Homocysteine <=> L-Methionine. 5-Methyltetrahydrofolate + L-Homocysteine <=> Tetrahydrofolate + L-Methionine (R00946, EC 2.1.1.13). Catalysed by 5-methyltetrahydrofolate--homocysteine methyltransferase: metH (SYNGTI_2474).
  2-(2'-Methylthio)ethylmalic acid <=> 3-(2'-Methylthio)ethylmalic acid (R08620, EC 4.2.1.170). Catalysed by 3-isopropylmalate/(R)-2-methylmalate dehydratase large subunit: leuC.
  2-Oxo-5-methylthiopentanoic acid <=> Homomethionine. 2-Oxo-5-methylthiopentanoic acid + L-Amino acid <=> Homomethionine + 2-Oxo acid (R08622, EC 2.6.1.-). Catalysed by branched-chain amino acid aminotransferase: ilvE.
  D-Glycerate <=> 2-Phospho-D-glycerate. D-Glycerate + ATP <=> 2-Phospho-D-glycerate + ADP (R08572, EC 2.7.1.165). Catalysed by glycerate 2-kinase: slr1840 (SYNGTI_0874).
  2-Phospho-D-glycerate <=> Phosphoenolpyruvate. 2-Phospho-D-glycerate <=> Phosphoenolpyruvate + H2O (R00658, EC 4.2.1.11). Catalysed by enolase 1/2/3: eno (SYNGTI_3042).
  2-Phospho-D-glycerate <=> 3-Phospho-D-glycerate (R01518, EC 5.4.2.12). Catalysed by 2,3-bisphosphoglycerate-independent phosphoglycerate mutase: yibO (SYNGTI_2039).
  Ammonia <=> Carbamoyl phosphate. ATP + Ammonia + HCO3- <=> ADP + Carbamoyl phosphate + H2O (R00150, EC 2.7.2.2). Catalysed by carbamate kinase: arcC (SYNGTI_3146).
